One subsystem of EMBL GEMs Varibaculum cambriense DSM 15806, a genome-scale metabolic model of Varibaculum cambriense DSM 15806: 10 reactions and 11 genes.
The model file names no subsystems; reactions are grouped by the subsystem or pathway that their identifiers have in BiGG, VMH, KEGG or MetaCyc, so a group may be only a fragment of its pathway.

1. Phosphoribosylpyrophosphate synthetase, EC 2.7.6.1
   ATP + Alpha-D-Ribose 5-phosphate <-> AMP + H+ + 5-Phospho-alpha-D-ribose 1-diphosphate  (cytosol)
   Genes: F605_RS0105910

2. ATP phosphoribosyltransferase, EC 2.4.2.17
   ATP + 5-Phospho-alpha-D-ribose 1-diphosphate -> Diphosphate + 1-(5-Phosphoribosyl)-ATP  (cytosol)
   Genes: hisG

3. Phosphoribosyl-ATP pyrophosphatase, EC 3.6.1.31
   H2O + 1-(5-Phosphoribosyl)-ATP -> H+ + Diphosphate + 1-(5-Phosphoribosyl)-AMP  (cytosol)
   Genes: F605_RS0107290

4. Phosphoribosyl-AMP cyclohydrolase, EC 3.5.4.19
   H2O + 1-(5-Phosphoribosyl)-AMP -> 1-(5-Phosphoribosyl)-5-[(5-phosphoribosylamino)methylideneamino]imidazole-4-carboxamide  (cytosol)
   Genes: hisI

5. 1-(5-phosphoribosyl)-5-[(5-phosphoribosylamino)methylideneamino)imidazole-4-carboxamide isomerase, EC 5.3.1.16
   1-(5-Phosphoribosyl)-5-[(5-phosphoribosylamino)methylideneamino]imidazole-4-carboxamide <-> 5-[(5-phospho-1-deoxyribulos-1-ylamino)methylideneamino]-1-(5-phosphoribosyl)imidazole-4-carboxamide  (cytosol)
   Genes: priA

6. Imidazole-glycerol-3-phosphate synthase, EC 4.1.3.-
   L-Glutamine + 5-[(5-phospho-1-deoxyribulos-1-ylamino)methylideneamino]-1-(5-phosphoribosyl)imidazole-4-carboxamide -> 5-Amino-1-(5-Phospho-D-ribosyl)imidazole-4-carboxamide + D-erythro-1-(Imidazol-4-yl)glycerol 3-phosphate + L-Glutamate + H+  (cytosol)
   Genes: hisF

7. Imidazoleglycerol-phosphate dehydratase, EC 4.2.1.19
   D-erythro-1-(Imidazol-4-yl)glycerol 3-phosphate -> H2O + 3-(Imidazol-4-yl)-2-oxopropyl phosphate  (cytosol)
   Genes: hisB

8. Histidinol-phosphate transaminase, EC 2.6.1.9
   L-Glutamate + 3-(Imidazol-4-yl)-2-oxopropyl phosphate -> 2-Oxoglutarate + L-Histidinol phosphate  (cytosol)
   Genes: hisC or F605_RS0105670

9. Histidinol-phosphatase, EC 3.1.3.15
   H2O + L-Histidinol phosphate -> L-Histidinol + Phosphate  (cytosol)
   Genes: F605_RS10820

10. Histidinol dehydrogenase, EC 1.1.1.23
   H2O + L-Histidinol + 2 NAD+ -> 3 H+ + L-Histidine + 2 NADH  (cytosol)
   Genes: hisD

Subsystem: Histidine metabolism